Ubiquinone and other terpenoid-quinone biosynthesis - Thermosynechococcus sp. TA-1
KEGG pathway they00130
Organism: Thermosynechococcus sp. TA-1 (Prokaryotes > Bacteria > Cyanobacteriota > Thermosynechococcus)
Derived from the reference map by orthology, which does not show that the pathway is active here.
Only part of this genome's gene assignments is listed here.
Class: Metabolism > Metabolism of cofactors and vitamins

[Phylloquinone biosynthesis, chorismate (+ phytyl-PP) => phylloquinol (module M00932, partly present)]
(1) Chorismate <=> Isochorismate (R01717, EC 5.4.4.2). Catalysed by menaquinone-specific isochorismate synthase: JW907_05085.
(2) Isochorismate => 2-Succinyl-5-enolpyruvyl-6-hydroxy-3-cyclohexene-1-carboxylate. Isochorismate + 2-Oxoglutarate <=> 2-Succinyl-5-enolpyruvyl-6-hydroxy-3-cyclohexene-1-carboxylate + CO2 (R08165, EC 2.2.1.9). Catalysed by 2-succinyl-5-enolpyruvyl-6-hydroxy-3-cyclohexene-1-carboxylate synthase: menD (JW907_11770).
(3) 2-Succinyl-5-enolpyruvyl-6-hydroxy-3-cyclohexene-1-carboxylate => (1R,6R)-6-Hydroxy-2-succinylcyclohexa-2,4-diene-1-carboxylate. Reaction R08166.
(4) (1R,6R)-6-Hydroxy-2-succinylcyclohexa-2,4-diene-1-carboxylate => 2-Succinylbenzoate. Reaction R04031.
(5) 2-Succinylbenzoate => 2-Succinylbenzoyl-CoA. ATP + 2-Succinylbenzoate + CoA <=> AMP + Diphosphate + 2-Succinylbenzoyl-CoA (R04030, EC 6.2.1.26). Catalysed by o-succinylbenzoate---CoA ligase: JW907_05040.
(6) 2-Succinylbenzoyl-CoA <=> 1,4-Dihydroxy-2-naphthoyl-CoA. 2-Succinylbenzoyl-CoA <=> 1,4-Dihydroxy-2-naphthoyl-CoA + H2O (R07263, EC 4.1.3.36). Catalysed by naphthoate synthase: menB (JW907_10490).
(7) 1,4-Dihydroxy-2-naphthoyl-CoA => 1,4-Dihydroxy-2-naphthoate. Reaction R07262.
(8) 1,4-Dihydroxy-2-naphthoate => 2-Carboxy-1,4-naphthoquinone. Reaction R12254.
(9) 2-Carboxy-1,4-naphthoquinone + Phytyl diphosphate => 2-Phytyl-1,4-naphthoquinone. Phytyl diphosphate + 2-Carboxy-1,4-naphthoquinone <=> 2-Phytyl-1,4-naphthoquinone + Diphosphate + CO2 (R12255, EC 2.5.1.130). Catalysed by 2-carboxy-1,4-naphthoquinone phytyltransferase: menA (JW907_08415).
(10) 2-Phytyl-1,4-naphthoquinone => Demethylphylloquinol. Reaction R11061.
(11) Demethylphylloquinol => Phylloquinol. Demethylphylloquinol + S-Adenosyl-L-methionine <=> Phylloquinol + S-Adenosyl-L-homocysteine (R04994, EC 2.1.1.329). Catalysed by demethylphylloquinol methyltransferase: ubiE (JW907_10730).
